Drug metabolism in Streptococcus pneumoniae SP14 BS292
Subsystem of AGORA2 Streptococcus pneumoniae SP14 BS292, a genome-scale metabolic model of Streptococcus pneumoniae SP14 BS292, version 2.01. It holds 5 reactions and 3 genes.

reaction | equation | compartment | EC | gene rule | PMID
CAP_NR: Chloramphenicol Microbiota nitroreduction | Chloramphenicol + H+ + NADPH <-> H2O + NADP+ + Nitrosochloramphenicol | cytosol | - | 497962.4.493.peg | -
CZP_NR: Clonazepam Microbiota nitroreduction | Clonazepam + 3 H+ + 3 NADPH <-> 7-Aminoclonazepam + 2 H2O + 3 NADP+ | cytosol | - | 497962.4.493.peg | -
DFDCYTDD: Cytidine Deaminase (Gemcitabine) | Gemcitabine + H2O + H+ -> 2,2-Difluorodeoxyuridine + Ammonium | cytosol | - | 497962.4.715.peg | -
GALASE_LACTLe: B-Galactosidase (Lactulose), Extracellular | H2O + Lactulose -> D-Fructose + D-Galactose | extracellular space | - | 497962.4.520_8.peg | -
NZP_NR: Nitrazepam Microbiota nitroreduction | 3 H+ + 3 NADPH + Nitrazepam, Benzalin, Neozepam <-> 7-Amino Nitrozepam + 2 H2O + 3 NADP+ | cytosol | - | 497962.4.493.peg | -

Genes: 497962.4.493.peg, 497962.4.715.peg, 497962.4.520_8.peg